Peptidoglycan biosynthesis in an organism or community that the file does not name
Subsystem of FNEF8-bin_29_2_model_KBase_model (celawson87/reverseEcology), a genome-scale metabolic model of an organism or community that the file does not name. It holds 3 reactions and 5 genes.
The model file names no subsystems; reactions are grouped by the subsystem or pathway that their identifiers have in BiGG, VMH, KEGG or MetaCyc, so a group may be only a fragment of its pathway.

1. UDP N acetylmuramoyl L alanyl D glutamate L lysine gamma ligase ADP forming, EC 6.3.2.7
   ATP + L-Lysine + UDP-N-acetylmuramoyl-L-alanyl-D-glutamate <=> ADP + Phosphate + H+ + UDP-N-acetylmuramoyl-L-alanyl-D-glutamyl-L-lysine  (cytosol_0)
   Genes: FNEF8-bin_29_2.genome.CDS.2556

2. Undecaprenyl diphospho N acetylmuramoyl N acetylglucosamine L alanyl gamma D glutamyl L lysyl D alanyl D alanine ammonia ligase ADP forming, EC 6.3.5.-
   ATP + NH3 + Undecaprenyl-diphospho-N-acetylmuramoyl-(N-acetylglucosamine)-L-alanyl-gamma-D-glutamyl-L-lysyl-D-alanyl-D-alanine => ADP + Phosphate + H+ + Undecaprenyl-diphospho-N-acetylmuramoyl-(N-acetylglucosamine)-L-alanyl-D-isoglutaminyl-L-lysyl-D-alanyl-D-alanine  (cytosol_0)
   Genes: FNEF8-bin_29_2.genome.CDS.3255 or FNEF8-bin_29_2.genome.CDS.4285 or FNEF8-bin_29_2.genome.CDS.4287

3. Undecaprenyl-diphosphate phosphohydrolase, EC 3.6.1.27
   H2O + Bactoprenyl diphosphate => Phosphate + 2 H+ + Undecaprenylphosphate  (cytosol_0)
   Genes: FNEF8-bin_29_2.genome.CDS.4145

Genes: FNEF8-bin_29_2.genome.CDS.2556, FNEF8-bin_29_2.genome.CDS.3255, FNEF8-bin_29_2.genome.CDS.4285, FNEF8-bin_29_2.genome.CDS.4287, FNEF8-bin_29_2.genome.CDS.4145